One subsystem of Lachnobacterium_bovis_NK4B19_[LacbovNK4B19_FD]-draft (thh32/MiMiC2), a genome-scale metabolic model of Lachnobacterium bovis NK4B19: 19 reactions and 3 genes.

1. (3R)-3-Hydroxypalmitoyl-[acyl-carrier-protein]:NADP+ oxidoreductase, EC 1.1.1.100
   NADP + R-3-hydroxypalmitoyl-acyl-carrierprotein- <=> H+ + NADPH + 3-oxohexadecanoyl-acp  (cytosol)
   Genes: scaffold00025_18682_19395
   KEGG R04543; MetaNetX MNXR94946

2. (3R)-3-Hydroxyhexanoyl-[acyl-carrier-protein]:NADP+ oxidoreductase, EC 1.1.1.100
   NADP + D-3-Hydroxyhexanoyl-[acp] <=> H+ + NADPH + 3-Oxohexanoyl-[acp]  (cytosol)
   Genes: scaffold00025_18682_19395
   KEGG R04953; MetaNetX MNXR94952

3. (3R)-3-Hydroxybutanoyl-[acyl-carrier protein]:NADP+ oxidoreductase, EC 1.1.1.100
   NADP + (R)-3-Hydroxybutanoyl-[acyl-carrier protein] <=> H+ + NADPH + Acetoacetyl-ACP  (cytosol)
   Genes: scaffold00025_18682_19395
   KEGG R04533; MetaNetX MNXR94951

4. (3R)-3-Hydroxydodecanoyl-[acyl-carrier-protein]:NADP+ oxidoreductase, EC 1.1.1.100
   NADP + D-3-Hydroxydodecanoyl-[acp] <=> H+ + NADPH + 3-oxododecanoyl-acp  (cytosol)
   Genes: scaffold00025_18682_19395
   KEGG R04964; MetaNetX MNXR94942

5. (3R)-3-Hydroxyoctanoyl-[acyl-carrier-protein]:NADP+ oxidoreductase, EC 1.1.1.100
   NADP + (R)-3-Hydroxyoctanoyl-[acyl-carrier protein] <=> H+ + NADPH + 3-oxooctanoyl-acp  (cytosol)
   Genes: scaffold00025_18682_19395
   KEGG R04536; MetaNetX MNXR94953

6. (3R)-3-Hydroxytetradecanoyl-[acyl-carrier-protein]:NADP+ oxidoreductase, EC 1.1.1.100
   NADP + HMA <=> H+ + NADPH + 3-oxotetradecanoyl-acp  (cytosol)
   Genes: scaffold00025_18682_19395
   KEGG R04566; MetaNetX MNXR94944

7. Octanoyl-[acyl-carrier protein]:malonyl-[acyl-carrier-protein] C-acyltransferase (decarboxylating), EC 2.3.1.179, 2.3.1.41
   H+ + Octanoyl-ACP + Malonyl-acyl-carrierprotein- => CO2 + 3-oxodecanoyl-acp + ACP  (cytosol)
   Genes: scaffold00025_19443_20684 or scaffold00025_14678_15601
   KEGG R04960; MetaNetX MNXR109251

8. (3R)-3-Hydroxydecanoyl-[acyl-carrier-protein]:NADP+ oxidoreductase, EC 1.1.1.100
   H+ + NADPH + 3-oxodecanoyl-acp => NADP + (R)-3-Hydroxydecanoyl-[acyl-carrier protein]  (cytosol)
   Genes: scaffold00025_18682_19395
   KEGG R04534; MetaNetX MNXR94941

9. Tetradecanoyl-[acyl-carrier protein]:malonyl-[acyl-carrier-protein] C-acyltransferase (decarboxylating), EC 2.3.1.179, 2.3.1.41
   H+ + Malonyl-acyl-carrierprotein- + Myristoyl-ACP => CO2 + 3-oxohexadecanoyl-acp + ACP  (cytosol)
   Genes: scaffold00025_19443_20684 or scaffold00025_14678_15601
   KEGG R04968; MetaNetX MNXR109257

10. dodecanoyl-[acyl-carrier-protein]:malonyl-[acyl-carrier-protein] C-acyltransferase (decarboxylating), EC 2.3.1.179, 2.3.1.41
   H+ + Malonyl-acyl-carrierprotein- + Dodecanoyl-ACP => CO2 + 3-oxotetradecanoyl-acp + ACP  (cytosol)
   Genes: scaffold00025_19443_20684 or scaffold00025_14678_15601
   KEGG R04726; MetaNetX MNXR109082

11. butyryl-[acyl-carrier protein]:malonyl-[acyl-carrier-protein] C-acyltransferase (decarboxylating), EC 2.3.1.179, 2.3.1.41
   H+ + Malonyl-acyl-carrierprotein- + Butyryl-ACP => CO2 + 3-Oxohexanoyl-[acp] + ACP  (cytosol)
   Genes: scaffold00025_19443_20684 or scaffold00025_14678_15601
   KEGG R04952; MetaNetX MNXR109245

12. Acyl-[acyl-carrier-protein]:malonyl-[acyl-carrier-protein] C-acyltransferase (decarboxylating), EC 2.3.1.179, 2.3.1.41
   H+ + Malonyl-acyl-carrierprotein- + Acetyl-ACP => CO2 + Acetoacetyl-ACP + ACP  (cytosol)
   Genes: scaffold00025_19443_20684 or scaffold00025_14678_15601
   KEGG R04355; MetaNetX MNXR100912

13. Decanoyl-[acyl-carrier protein]:malonyl-[acyl-carrier-protein] C-acyltransferase (decarboxylating), EC 2.3.1.179, 2.3.1.41
   H+ + Malonyl-acyl-carrierprotein- + Decanoyl-ACP => CO2 + 3-oxododecanoyl-acp + ACP  (cytosol)
   Genes: scaffold00025_19443_20684 or scaffold00025_14678_15601
   KEGG R04963; MetaNetX MNXR109254

14. hexanoyl-[acyl-carrier protein]:malonyl-[acyl-carrier-protein] C-acyltransferase (decarboxylating), EC 2.3.1.179, 2.3.1.41
   H+ + Malonyl-acyl-carrierprotein- + Hexanoyl-ACP => CO2 + 3-oxooctanoyl-acp + ACP  (cytosol)
   Genes: scaffold00025_19443_20684 or scaffold00025_14678_15601
   KEGG R04957; MetaNetX MNXR109248

15. 3-oxoacyl-[acyl-carrier-protein] reductase (n-C12:1), EC 1.1.1.100
   H+ + NADPH + 3-oxo-cis-dodec-5-enoyl-[acyl-carrier protein] <=> NADP + (R)-3-hydroxy-cis-dodec-5-enoyl-[acyl-carrier protein]  (cytosol)
   Genes: scaffold00025_18682_19395

16. 3-oxoacyl-[acyl-carrier-protein] reductase (n-C14:1), EC 1.1.1.100
   H+ + NADPH + 3-oxo-cis-myristol-7-eoyl-[acyl-carrier protein] <=> NADP + (R)-3-hydroxy-cis-myristol-7-eoyl-[acyl-carrier protein]  (cytosol)
   Genes: scaffold00025_18682_19395

17. 3-oxoacyl-[acyl-carrier-protein] reductase (n-C16:1), EC 1.1.1.100
   H+ + NADPH + 3-oxo-cis-palm-9-eoyl-[acyl-carrier protein] <=> NADP + (R)-3-hydroxy-cis-palm-9-eoyl-[acyl-carrier protein]  (cytosol)
   Genes: scaffold00025_18682_19395

18. 3-oxoacyl-[acyl-carrier-protein] reductase (n-C18:0), EC 1.1.1.100
   H+ + NADPH + 3-Oxooctadecanoyl-[acyl-carrier protein] <=> NADP + R-3-Hydroxyoctadecanoyl-acyl-carrierprotein-  (cytosol)
   Genes: scaffold00025_18682_19395

19. 3-oxoacyl-[acyl-carrier-protein] reductase (n-C18:1), EC 1.1.1.100
   H+ + NADPH + 3-oxo-cis-vacc-11-enoyl-[acyl-carrier protein] <=> NADP + (R)-3-hydroxy-cis-vacc-11-enoyl-[acyl-carrier protein]  (cytosol)
   Genes: scaffold00025_18682_19395

Subsystem: even iso-branched-chain fatty acid biosynthesis